One subsystem of SRR9275246.asm1 (Gibbons-Lab/2021_microbiome_course_data), a genome-scale metabolic model of an organism or community that the file does not name: 9 reactions and 6 genes.
The model file names no subsystems; reactions are grouped by the subsystem or pathway that their identifiers have in BiGG, VMH, KEGG or MetaCyc, so a group may be only a fragment of its pathway.

1. Alkaline phosphatase
   Dihydroxyacetone phosphate + H2O → Dihydroxyacetone + Phosphate  (cytosol)
   Genes: k141_25_90

2. 2-methylpropanoyl-CoA enzyme N6-dihydrolipoyllysine
   Dihydrolipoamide + Isobutyryl-CoA ⇌ S-(2-Methylpropanoyl)-dihydrolipoamide + CoA + H+  (cytosol)

3. BKDA2
   3-Methyl-2-oxobutanoate + Lipoamide → S-(2-Methylpropanoyl)-dihydrolipoamide + CO2  (cytosol)
   Genes: k141_7_22 and k141_7_23

4. Glycerate kinase
   ATP + (R)-Glycerate → 3-Phospho-D-glycerate + ADP + H+  (cytosol)
   Genes: k141_24_23

5. Glycerophosphodiester phosphodiesterase (Glycerophosphocholine)
   Sn-Glycero-3-phosphocholine + H2O → Choline + Glycerol 3-phosphate + H+  (extracellular space)
   Genes: k141_13_29

6. Glycerophosphodiester phosphodiesterase (Glycerophosphoethanolamine)
   Glycerophosphoglycerol + H2O → Glycerol 3-phosphate + Glycerol + H+  (extracellular space)
   Genes: k141_13_29

7. Glycerophosphodiester phosphodiesterase (Glycerophosphoserine)
   Glycerophosphoserine + H2O → Glycerol 3-phosphate + H+ + L-Serine  (extracellular space)
   Genes: k141_13_29

8. Glycerophosphodiester phosphodiesterase (Glycerophosphoglycerol)
   Glycerophosphoglycerol [extracellular space] + H2O [cytosol] → Glycerol 3-phosphate [cytosol] + Glycerol [cytosol] + H+ [cytosol]
   Genes: k141_13_29

9. NAD diphosphatase, peroxisomal
   H2O + NAD+ ⇌ AMP + NMN + 2 H+  (cytosol)
   Genes: k141_30_300

Genes: k141_25_90, k141_7_22, k141_7_23, k141_24_23, k141_13_29, k141_30_300

Subsystem: Lipid Metabolism